Starch and sucrose metabolism in Escherichia coli 99 0839
Subsystem of AGORA2 Escherichia coli 99 0839, a genome-scale metabolic model of Escherichia coli 99 0839, version 2.01. It holds 27 reactions and 28 genes.

reaction | equation | compartment | EC | gene rule | PMID
1,4-beta-D-Glucan glucohydrolase | cellobiose + H2O -> 2 D-glucose | cytosol | 3.2.1.21 | WP_000871478.1 | -
beta-glucosidase (methyl-alpha-D-glucoside) | H2O + alpha-Methyl-D-glucoside <-> D-glucose + methanol | cytosol | 3.2.1.21 | WP_000871478.1 | -
beta-glucosidase | H2O + beta-Methylglucoside <-> D-glucose + methanol | cytosol | 3.2.1.21 | WP_000871478.1 | -
Maltose phosphorylase | Maltose + phosphate <-> beta D-Glucose 1-phosphate + D-glucose | cytosol | 2.4.1.8 | BC42_RS15210 and BC42_RS15210 | -
alpha,alpha-Trehalose:orthophosphate beta-D-glucosyltransferase | phosphate + Trehalose <-> beta D-Glucose 1-phosphate + D-glucose | cytosol | 2.4.1.64 | BC42_RS15210 and BC42_RS15210 | -
Sucrose:sucrose 1F-beta-D-fructosyltransferase | 2 Sucrose <-> 1F-beta-D-Fructosylsucrose + D-glucose | cytosol | - | WP_001301736.1 or BC42_RS18200 | -
beta-glucoside kinase, cellobiose kinase | ATP + cellobiose -> 6-Phospho-beta-D-glucosyl-(1,4)-D-glucose + ADP + H+ | cytosol | - | BC42_RS16705 or WP_001116562.1 | -
glycogen synthase (ADPGlc) | ADP alpha-D-glucoside(2-) -> ADP + Glycogen + H+ | cytosol | 2.4.1.21 | BC42_RS04990 | -
glycogen phosphorylase | Glycogen + phosphate -> D-Glucose 1-phosphate | cytosol | - | BC42_RS05055 or (WP_000993447.1 or WP_000081903.1 or BC42_RS0126035) | -
3 phospho D glyceroyl phosphate alpha D glucose 1 phosphate 6 phosphotransferase | 3-Phospho-D-glyceroyl phosphate + D-Glucose 1-phosphate -> 3-Phospho-D-glycerate + Alpha-D-Glucose 1,6-bisphosphate | cytosol | - | BC42_RS02520 | -
D Glucose 1 phosphate D glucose 1 phosphate 6 phosphotransferase irreversible | 2 D-Glucose 1-phosphate + H+ -> Alpha-D-Glucose 1,6-bisphosphate + D-glucose | cytosol | - | WP_001301733.1 | -
Maltodextrin phosphorylase (maltopentaose) | maltopentaose + phosphate <-> D-Glucose 1-phosphate + Maltotetraose | cytosol | 2.4.1.1 | BC42_RS05055 | -
Maltodextrin phosphorylase (maltohexaose) | Maltohexaose + phosphate <-> D-Glucose 1-phosphate + maltopentaose | cytosol | 2.4.1.1 | BC42_RS05055 | -
Maltodextrin phosphorylase (maltoheptaose) | maltoheptaose + phosphate <-> D-Glucose 1-phosphate + Maltohexaose | cytosol | 2.4.1.1 | BC42_RS05055 | -
Amylomaltase (maltohexaose) | Maltose + Maltohexaose -> D-glucose + maltoheptaose | cytosol | 2.4.1.25 | BC42_RS05060 | -
Amylomaltase (maltopentaose) | Maltose + maltopentaose -> D-glucose + Maltohexaose | cytosol | 2.4.1.25 | BC42_RS05060 | -
Amylomaltase (maltotetraose) | Maltose + Maltotetraose -> D-glucose + maltopentaose | cytosol | 2.4.1.25 | BC42_RS05060 | -
maltose-6-phosphate hydrolase | H2O + Maltose 6-phosphate -> D-Glucose 6-phosphate + D-glucose | cytosol | 3.2.1.122 | BC42_RS03625 | -
alpha,alpha-trehalose-phosphate synthase (UDP-forming) | D-Glucose 6-phosphate + UDPglucose -> H+ + alpha,alpha-Trehalose 6-phosphate + UDP | cytosol | 2.4.1.15 | BC42_RS12725 | -
trehalose-6-phosphate hydrolase | H2O + alpha,alpha-Trehalose 6-phosphate -> D-Glucose 6-phosphate + D-glucose | cytosol | 3.2.1.93 | BC42_RS00800 | -
trehalose-phosphatase | H2O + alpha,alpha-Trehalose 6-phosphate -> phosphate + Trehalose | cytosol | 3.1.3.12 | BC42_RS12720 | -
maltose trehalose isomerase | Trehalose <-> Maltose | cytosol | 5.4.99.16 | BC42_RS21725 or WP_000064252.1 | -
Amylomaltase (maltotriose) | Maltose + maltotriose -> D-glucose + Maltotetraose | cytosol | 2.4.1.25 | BC42_RS05060 | -
Alpha-Glucosidase | H2O + Maltose -> 2 D-glucose | cytosol | 3.2.1.20 | (WP_000380861.1 or WP_000695517.1) or BC42_RS20835 | -
maltose O-acetyltransferase | Acetyl-CoA + Maltose <-> Acetyl-maltose + CoA | cytosol | 2.3.1.79 | BC42_RS20545 or WP_000102553.1 | -
Alpha, Alpha-Trehalase | H2O + Trehalose -> 2 D-glucose | cytosol | 3.2.1.28 | WP_000934216.1 or BC42_RS16040 | -
UDPglucose Pyrophosphohydrolase | H2O + UDPglucose -> D-Glucose 1-phosphate + 2 H+ + UMP | cytosol | 3.6.1.45, 3.6.1.8, 3.6.1.9 | BC42_RS20440 | -

Genes: BC42_RS05060, WP_000871478.1, BC42_RS16705, WP_001116562.1, BC42_RS02520, WP_001301733.1, BC42_RS05055, WP_000993447.1, WP_000081903.1, BC42_RS0126035, BC42_RS04990, WP_000380861.1, WP_000695517.1, BC42_RS20835, BC42_RS03625, BC42_RS20545, WP_000102553.1, BC42_RS15210, BC42_RS21725, WP_000064252.1, WP_001301736.1, BC42_RS18200, BC42_RS00800, BC42_RS12720, BC42_RS12725, WP_000934216.1, BC42_RS16040, BC42_RS20440